Fatty acid synthesis in Escherichia coli p0305293 7
Subsystem of AGORA2 Escherichia coli p0305293 7, a genome-scale metabolic model of Escherichia coli p0305293 7, version 2.01. It holds 127 reactions and 10 genes.

1. 2-methylpropionyl-ACPmalonyl-[acyl-carrier-protein] C-acyltransferase (decarboxylating) (3OAS2M3), EC 2.3.1.41
   2-methylpropionyl-ACP,isobutyryl-ACP + H+ + Malonyl-[acyl-carrier protein] -> 4-methyl-3-oxo-pentanoyl-ACP + acyl carrier protein + CO2  (cytosol)
   Genes: ECP03052937_RS07650 and ECP03052937_RS07670

2. 4-methyl-3-oxo-pentanoyl-ACPNADP+ oxidoreductase (3OAR4M5), EC 1.1.1.100
   4-methyl-3-oxo-pentanoyl-ACP + H+ + NADPH <-> 4-methyl-3-hydroxy-pentanoyl-ACP + NADP+  (cytosol)
   Genes: ECP03052937_RS24775 or ECP03052937_RS07660

3. 3-methylbutanoyl-ACPmalonyl-[acyl-carrier-protein] C-acyltransferase (decarboxylating) (3OAS3M4), EC 2.3.1.41
   3-methylbutanoyl-ACP,isovaleryl-ACP + H+ + Malonyl-[acyl-carrier protein] -> 5-methyl-3-oxo-hexanoyl-ACP + acyl carrier protein + CO2  (cytosol)
   Genes: ECP03052937_RS07670 and ECP03052937_RS07650

4. 5-methyl-3-oxo-hexanoyl-ACPNADP+ oxidoreductase (3OAR5M6), EC 1.1.1.100
   5-methyl-3-oxo-hexanoyl-ACP + H+ + NADPH <-> 5-methyl-3-hydroxy-hexanoyl-ACP + NADP+  (cytosol)
   Genes: ECP03052937_RS07660 or ECP03052937_RS24775

5. 5-methyl-3-hydroxy-hexanoyl-ACP hydro-lyase (3HAD5M6), EC 4.2.1.59
   5-methyl-3-hydroxy-hexanoyl-ACP -> 5-methyl-trans-hex-2-enoyl-ACP + H2O  (cytosol)

6. 5-methyl-trans-hex-2-enoyl-ACPNAD+ oxidoreductase (A-specific) (EAR5M6x), EC 1.3.1.9
   5-methyl-trans-hex-2-enoyl-ACP + H+ + NADH -> 5-methyl-hexanoyl-ACP + NAD+  (cytosol)
   Genes: ECP03052937_RS09140

7. 5-methyl-hexanoyl-ACPmalonyl-[acyl-carrier-protein] C-acyltransferase (decarboxylating) (3OAS5M6), EC 2.3.1.41
   5-methyl-hexanoyl-ACP + H+ + Malonyl-[acyl-carrier protein] -> 7-methyl-3-oxo-octanoyl-ACP + acyl carrier protein + CO2  (cytosol)
   Genes: ECP03052937_RS07650 and ECP03052937_RS07670

8. 7-methyl-3-oxo-octanoyl-ACPNADP+ oxidoreductase (3OAR7M8), EC 1.1.1.100
   7-methyl-3-oxo-octanoyl-ACP + H+ + NADPH <-> 7-methyl-3-hydroxy-octanoyl-ACP + NADP+  (cytosol)
   Genes: ECP03052937_RS24775 or ECP03052937_RS07660

9. 7-methyl-3-hydroxy-octanoyl-ACP hydro-lyase (3HAD7M8), EC 4.2.1.59
   7-methyl-3-hydroxy-octanoyl-ACP -> 7-methyl-trans-oct-2-enoyl-ACP + H2O  (cytosol)

10. 7-methyl-trans-oct-2-enoyl-ACPNAD+ oxidoreductase (A-specific) (EAR7M8x), EC 1.3.1.9
   7-methyl-trans-oct-2-enoyl-ACP + H+ + NADH -> 7-methyl-octanoyl-ACP + NAD+  (cytosol)
   Genes: ECP03052937_RS09140

11. 7-methyl-octanoyl-ACPmalonyl-[acyl-carrier-protein] C-acyltransferase (decarboxylating) (3OAS7M8), EC 2.3.1.41
   7-methyl-octanoyl-ACP + H+ + Malonyl-[acyl-carrier protein] -> 9-methyl-3-oxo-decanoyl-ACP + acyl carrier protein + CO2  (cytosol)
   Genes: ECP03052937_RS07650 and ECP03052937_RS07670

12. 9-methyl-3-oxo-decanoyl-ACPNADP+ oxidoreductase (3OAR9M10), EC 1.1.1.100
   9-methyl-3-oxo-decanoyl-ACP + H+ + NADPH <-> 9-methyl-3-hydroxy-decanoyl-ACP + NADP+  (cytosol)
   Genes: ECP03052937_RS07660 or ECP03052937_RS24775

13. 9-methyl-3-hydroxy-decanoyl-ACP hydro-lyase (3HAD9M10), EC 4.2.1.59
   9-methyl-3-hydroxy-decanoyl-ACP -> 9-methyl-trans-dec-2-enoyl-ACP + H2O  (cytosol)

14. 9-methyl-trans-dec-2-enoyl-ACPNAD+ oxidoreductase (A-specific) (EAR9M10x), EC 1.3.1.9
   9-methyl-trans-dec-2-enoyl-ACP + H+ + NADH -> 9-methyl-decanoyl-ACP + NAD+  (cytosol)
   Genes: ECP03052937_RS09140

15. 9-methyl-decanoyl-ACPmalonyl-[acyl-carrier-protein] C-acyltransferase (decarboxylating) (3OAS9M10), EC 2.3.1.41
   9-methyl-decanoyl-ACP + H+ + Malonyl-[acyl-carrier protein] -> 11-methyl-3-oxo-dodecanoyl-ACP + acyl carrier protein + CO2  (cytosol)
   Genes: ECP03052937_RS07650 and ECP03052937_RS07670

16. 11-methyl-3-oxo-dodecanoyl-ACPNADP+ oxidoreductase (3OAR11M12), EC 1.1.1.100
   11-methyl-3-oxo-dodecanoyl-ACP + H+ + NADPH <-> 11-methyl-3-hydroxy-dodecanoyl-ACP + NADP+  (cytosol)
   Genes: ECP03052937_RS24775 or ECP03052937_RS07660

17. 11-methyl-3-hydroxy-dodecanoyl-ACP hydro-lyase (3HAD11M12), EC 4.2.1.59
   11-methyl-3-hydroxy-dodecanoyl-ACP -> 11-methyl-trans-dodec-2-enoyl-ACP + H2O  (cytosol)

18. 11-methyl-trans-dodec-2-enoyl-ACPNAD+ oxidoreductase (A-specific) (EAR11M12x), EC 1.3.1.9
   11-methyl-trans-dodec-2-enoyl-ACP + H+ + NADH -> 11-methyl-dodecanoyl-ACP + NAD+  (cytosol)
   Genes: ECP03052937_RS09140

19. 11-methyl-dodecanoyl-ACPmalonyl-[acyl-carrier-protein] C-acyltransferase (decarboxylating) (3OAS11M12), EC 2.3.1.41
   11-methyl-dodecanoyl-ACP + H+ + Malonyl-[acyl-carrier protein] -> 13-methyl-3-oxo-tetra-decanoyl-ACP + acyl carrier protein + CO2  (cytosol)
   Genes: ECP03052937_RS07650 and ECP03052937_RS07670

20. 13-methyl-3-oxo-tetra-decanoyl-ACPNADP+ oxidoreductase (3OAR13M14), EC 1.1.1.100
   13-methyl-3-oxo-tetra-decanoyl-ACP + H+ + NADPH <-> 13-methyl-3-hydroxy-tetra-decanoyl-ACP + NADP+  (cytosol)
   Genes: ECP03052937_RS07660 or ECP03052937_RS24775

21. 13-methyl-3-hydroxy-tetra-decanoyl-ACP hydro-lyase (3HAD13M14), EC 4.2.1.59
   13-methyl-3-hydroxy-tetra-decanoyl-ACP -> 13-methyl-trans-tetra-dec-2-enoyl-ACP + H2O  (cytosol)

22. 13-methyl-trans-tetra-dec-2-enoyl-ACPNAD+ oxidoreductase (A-specific) (EAR13M14x), EC 1.3.1.9
   13-methyl-trans-tetra-dec-2-enoyl-ACP + H+ + NADH -> 13-methyl-tetra-decanoyl-ACP + NAD+  (cytosol)
   Genes: ECP03052937_RS09140

23. 13-methyl-tetra-decanoyl-ACPmalonyl-[acyl-carrier-protein] C-acyltransferase (decarboxylating) (3OAS13M14), EC 2.3.1.41
   13-methyl-tetra-decanoyl-ACP + H+ + Malonyl-[acyl-carrier protein] -> 15-methyl-3-oxo-hexa-decanoyl-ACP + acyl carrier protein + CO2  (cytosol)
   Genes: ECP03052937_RS07650 and ECP03052937_RS07670

24. 15-methyl-3-oxo-hexa-decanoyl-ACPNADP+ oxidoreductase (3OAR15M16), EC 1.1.1.100
   15-methyl-3-oxo-hexa-decanoyl-ACP + H+ + NADPH <-> 15-methyl-3-hydroxy-hexa-decanoyl-ACP + NADP+  (cytosol)
   Genes: ECP03052937_RS07660 or ECP03052937_RS24775

25. 15-methyl-3-hydroxy-hexa-decanoyl-ACP hydro-lyase (3HAD15M16), EC 4.2.1.59
   15-methyl-3-hydroxy-hexa-decanoyl-ACP -> 15-methyl-trans-hexa-dec-2-enoyl-ACP + H2O  (cytosol)

26. 15-methyl-trans-hexa-dec-2-enoyl-ACPNAD+ oxidoreductase (A-specific) (EAR15M16x), EC 1.3.1.9
   15-methyl-trans-hexa-dec-2-enoyl-ACP + H+ + NADH -> 15-methyl-hexa-decanoyl-ACP + NAD+  (cytosol)
   Genes: ECP03052937_RS09140

27. 4-methyl-3-oxo-hexanoyl-ACPmalonyl-[acyl-carrier-protein] C-acyltransferase (decarboxylating) (3OAS4M3O6), EC 2.3.1.41
   2-methylbutanoyl-ACP,2-methylbutyryl-ACP + H+ + Malonyl-[acyl-carrier protein] -> 4-methyl-3-oxo-hexanoyl-ACP + acyl carrier protein + CO2  (cytosol)
   Genes: ECP03052937_RS07670 and ECP03052937_RS07650

28. 4-methyl-3-oxo-hexanoyl-ACPNADP+ oxidoreductase (3OAR4M6), EC 1.1.1.100
   4-methyl-3-oxo-hexanoyl-ACP + H+ + NADPH <-> 4-methyl-3-hydroxy-hexanoyl-ACP + NADP+  (cytosol)
   Genes: ECP03052937_RS07660 or ECP03052937_RS24775

29. 4-methyl-3-hydroxy-hexanoyl-ACP hydro-lyase (3HAD4M6), EC 4.2.1.59
   4-methyl-3-hydroxy-hexanoyl-ACP -> 4-methyl-trans-hex-2-enoyl-ACP + H2O  (cytosol)

30. 4-methyl-trans-hex-2-enoyl-ACPNAD+ oxidoreductase (A-specific) (EAR4M6x), EC 1.3.1.9
   4-methyl-trans-hex-2-enoyl-ACP + H+ + NADH -> 4-methyl-hexanoyl-ACP + NAD+  (cytosol)
   Genes: ECP03052937_RS09140

31. 4-methyl-hexanoyl-ACPmalonyl-[acyl-carrier-protein] C-acyltransferase (decarboxylating) (3OAS4M6), EC 2.3.1.41
   4-methyl-hexanoyl-ACP + H+ + Malonyl-[acyl-carrier protein] -> 6-methyl-3-oxo-octanoyl-ACP + acyl carrier protein + CO2  (cytosol)
   Genes: ECP03052937_RS07670 and ECP03052937_RS07650

32. 6-methyl-3-oxo-octanoyl-ACPNADP+ oxidoreductase (3OAR6M8), EC 1.1.1.100
   6-methyl-3-oxo-octanoyl-ACP + H+ + NADPH <-> 6-methyl-3-hydroxy-octanoyl-ACP + NADP+  (cytosol)
   Genes: ECP03052937_RS24775 or ECP03052937_RS07660

33. 6-methyl-3-hydroxy-octanoyl-ACP hydro-lyase (3HAD6M8), EC 4.2.1.59
   6-methyl-3-hydroxy-octanoyl-ACP -> 6-methyl-trans-oct-2-enoyl-ACP + H2O  (cytosol)

34. 6-methyl-trans-oct-2-enoyl-ACPNAD+ oxidoreductase (A-specific) (EAR6M8x), EC 1.3.1.9
   6-methyl-trans-oct-2-enoyl-ACP + H+ + NADH -> 6-methyl-octanoyl-ACP + NAD+  (cytosol)
   Genes: ECP03052937_RS09140

35. 6-methyl-octanoyl-ACPmalonyl-[acyl-carrier-protein] C-acyltransferase (decarboxylating) (3OAS6M8), EC 2.3.1.41
   6-methyl-octanoyl-ACP + H+ + Malonyl-[acyl-carrier protein] -> 8-methyl-3-oxo-decanoyl-ACP + acyl carrier protein + CO2  (cytosol)
   Genes: ECP03052937_RS07650 and ECP03052937_RS07670

36. 8-methyl-3-oxo-decanoyl-ACPNADP+ oxidoreductase (3OAR8M10), EC 1.1.1.100
   8-methyl-3-oxo-decanoyl-ACP + H+ + NADPH <-> 8-methyl-3-hydroxy-decanoyl-ACP + NADP+  (cytosol)
   Genes: ECP03052937_RS07660 or ECP03052937_RS24775

37. 8-methyl-3-hydroxy-decanoyl-ACP hydro-lyase (3HAD8M10), EC 4.2.1.59
   8-methyl-3-hydroxy-decanoyl-ACP -> 8-methyl-trans-dec-2-enoyl-ACP + H2O  (cytosol)

38. 8-methyl-trans-dec-2-enoyl-ACPNAD+ oxidoreductase (A-specific) (EAR8M10x), EC 1.3.1.9
   8-methyl-trans-dec-2-enoyl-ACP + H+ + NADH -> 8-methyl-decanoyl-ACP + NAD+  (cytosol)
   Genes: ECP03052937_RS09140

39. 8-methyl-decanoyl-ACPmalonyl-[acyl-carrier-protein] C-acyltransferase (decarboxylating) (3OAS8M10), EC 2.3.1.41
   8-methyl-decanoyl-ACP + H+ + Malonyl-[acyl-carrier protein] -> 10-methyl-3-oxo-dodecanoyl-ACP + acyl carrier protein + CO2  (cytosol)
   Genes: ECP03052937_RS07650 and ECP03052937_RS07670

40. 10-methyl-3-oxo-dodecanoyl-ACPNADP+ oxidoreductase (3OAR10M12), EC 1.1.1.100
   10-methyl-3-oxo-dodecanoyl-ACP + H+ + NADPH <-> 10-methyl-3-hydroxy-dodecanoyl-ACP + NADP+  (cytosol)
   Genes: ECP03052937_RS24775 or ECP03052937_RS07660

41. 10-methyl-3-hydroxy-dodecanoyl-ACP hydro-lyase (3HAD10M12), EC 4.2.1.59
   10-methyl-3-hydroxy-dodecanoyl-ACP -> 10-methyl-trans-dodec-2-enoyl-ACP + H2O  (cytosol)

42. 10-methyl-trans-dodec-2-enoyl-ACPNAD+ oxidoreductase (A-specific) (EAR10M12x), EC 1.3.1.9
   10-methyl-trans-dodec-2-enoyl-ACP + H+ + NADH -> 10-methyl-dodecanoyl-ACP + NAD+  (cytosol)
   Genes: ECP03052937_RS09140

43. 10-methyl-dodecanoyl-ACPmalonyl-[acyl-carrier-protein] C-acyltransferase (decarboxylating) (3OAS10M12), EC 2.3.1.41
   10-methyl-dodecanoyl-ACP + H+ + Malonyl-[acyl-carrier protein] -> 12-methyl-3-oxo-tetra-decanoyl-ACP + acyl carrier protein + CO2  (cytosol)
   Genes: ECP03052937_RS07670 and ECP03052937_RS07650

44. 12-methyl-3-oxo-tetra-decanoyl-ACPNADP+ oxidoreductase (3OAR12M14), EC 1.1.1.100
   12-methyl-3-oxo-tetra-decanoyl-ACP + H+ + NADPH <-> 12-methyl-3-hydroxy-tetra-decanoyl-ACP + NADP+  (cytosol)
   Genes: ECP03052937_RS24775 or ECP03052937_RS07660

45. 12-methyl-3-hydroxy-tetra-decanoyl-ACP hydro-lyase (3HAD12M14), EC 4.2.1.59
   12-methyl-3-hydroxy-tetra-decanoyl-ACP -> 12-methyl-trans-tetra-dec-2-enoyl-ACP + H2O  (cytosol)

46. 12-methyl-trans-tetra-dec-2-enoyl-ACPNAD+ oxidoreductase (A-specific) (EAR12M14x), EC 1.3.1.9
   12-methyl-trans-tetra-dec-2-enoyl-ACP + H+ + NADH -> 12-methyl-tetra-decanoyl-ACP + NAD+  (cytosol)
   Genes: ECP03052937_RS09140

47. 12-methyl-tetra-decanoyl-ACPmalonyl-[acyl-carrier-protein] C-acyltransferase (decarboxylating) (3OAS12M14), EC 2.3.1.41
   12-methyl-tetra-decanoyl-ACP + H+ + Malonyl-[acyl-carrier protein] -> 14-methyl-3-oxo-hexa-decanoyl-ACP + acyl carrier protein + CO2  (cytosol)
   Genes: ECP03052937_RS07670 and ECP03052937_RS07650

48. 14-methyl-3-oxo-hexa-decanoyl-ACPNADP+ oxidoreductase (3OAR14M16), EC 1.1.1.100
   14-methyl-3-oxo-hexa-decanoyl-ACP + H+ + NADPH <-> 14-methyl-3-hydroxy-hexa-decanoyl-ACP + NADP+  (cytosol)
   Genes: ECP03052937_RS07660 or ECP03052937_RS24775

49. 14-methyl-3-hydroxy-hexa-decanoyl-ACP hydro-lyase (3HAD14M16), EC 4.2.1.59
   14-methyl-3-hydroxy-hexa-decanoyl-ACP -> 14-methyl-trans-hexa-dec-2-enoyl-ACP + H2O  (cytosol)

50. 14-methyl-trans-hexa-dec-2-enoyl-ACPNAD+ oxidoreductase (A-specific) (EAR14M16x), EC 1.3.1.9
   14-methyl-trans-hexa-dec-2-enoyl-ACP + H+ + NADH -> 14-methyl-hexa-decanoyl-ACP + NAD+  (cytosol)
   Genes: ECP03052937_RS09140

51. 10-methyl-trans-undec-2-enoyl-ACPNAD+ oxidoreductase (A-specific) (EAR10M11x), EC 1.3.1.9
   10-methyl-trans-undec-2-enoyl-ACP + H+ + NADH -> 10-methyl-undecanoyl-ACP + NAD+  (cytosol)
   Genes: ECP03052937_RS09140

52. 10-methyl-undecanoyl-ACPmalonyl-[acyl-carrier-protein] C-acyltransferase (decarboxylating) (3OAS10M11), EC 2.3.1.41
   10-methyl-undecanoyl-ACP + H+ + Malonyl-[acyl-carrier protein] -> 12-methyl-3-oxo-tridecanoyl-ACP + acyl carrier protein + CO2  (cytosol)
   Genes: ECP03052937_RS07650 and ECP03052937_RS07670

53. 12-methyl-3-oxo-tridecanoyl-ACPNADP+ oxidoreductase (3OAR12M13), EC 1.1.1.100
   12-methyl-3-oxo-tridecanoyl-ACP + H+ + NADPH <-> 12-methyl-3-hydroxy-tridecanoyl-ACP + NADP+  (cytosol)
   Genes: ECP03052937_RS07660 or ECP03052937_RS24775

54. 12-methyl-trans-tridec-2-enoyl-ACPNAD+ oxidoreductase (A-specific) (EAR12M13x), EC 1.3.1.9
   12-methyl-trans-tridec-2-enoyl-ACP + H+ + NADH -> 12-methyl-tridecanoyl-ACP + NAD+  (cytosol)
   Genes: ECP03052937_RS09140

55. 12-methyl-tridecanoyl-ACPmalonyl-[acyl-carrier-protein] C-acyltransferase (decarboxylating) (3OAS12M13), EC 2.3.1.41
   12-methyl-tridecanoyl-ACP + H+ + Malonyl-[acyl-carrier protein] -> 14-methyl-3-oxo-pentadecanoyl-ACP + acyl carrier protein + CO2  (cytosol)
   Genes: ECP03052937_RS07650 and ECP03052937_RS07670

56. 14-methyl-3-oxo-pentadecanoyl-ACPNADP+ oxidoreductase (3OAR14M15), EC 1.1.1.100
   14-methyl-3-oxo-pentadecanoyl-ACP + H+ + NADPH <-> 14-methyl-3-hydroxy-pentadecanoyl-ACP + NADP+  (cytosol)
   Genes: ECP03052937_RS24775 or ECP03052937_RS07660

57. 14-methyl-trans-pentadec-2-enoyl-ACPNAD+ oxidoreductase (A-specific) (EAR14M15x), EC 1.3.1.9
   14-methyl-trans-pentadec-2-enoyl-ACP + H+ + NADH -> 14-methyl-pentadecanoyl-ACP + NAD+  (cytosol)
   Genes: ECP03052937_RS09140

58. 4-methyl-trans-pent-2-enoyl-ACPNAD+ oxidoreductase (A-specific) (EAR4M5x), EC 1.3.1.9
   4-methyl-trans-pent-2-enoyl-ACP + H+ + NADH -> 4-methyl-pentanoyl-ACP + NAD+  (cytosol)
   Genes: ECP03052937_RS09140

59. 4-methyl-pentanoyl-ACPmalonyl-[acyl-carrier-protein] C-acyltransferase (decarboxylating) (3OAS4M5), EC 2.3.1.41
   4-methyl-pentanoyl-ACP + H+ + Malonyl-[acyl-carrier protein] -> 6-methyl-3-oxo-heptanoyl-ACP + acyl carrier protein + CO2  (cytosol)
   Genes: ECP03052937_RS07670 and ECP03052937_RS07650

60. 6-methyl-3-oxo-heptanoyl-ACPNADP+ oxidoreductase (3OAR6M7), EC 1.1.1.100
   6-methyl-3-oxo-heptanoyl-ACP + H+ + NADPH <-> 6-methyl-3-hydroxy-heptanoyl-ACP + NADP+  (cytosol)
   Genes: ECP03052937_RS24775 or ECP03052937_RS07660

61. 6-methyl-trans-hept-2-enoyl-ACPNAD+ oxidoreductase (A-specific) (EAR6M7x), EC 1.3.1.9
   6-methyl-trans-hept-2-enoyl-ACP + H+ + NADH -> 6-methyl-heptanoyl-ACP + NAD+  (cytosol)
   Genes: ECP03052937_RS09140

62. 6-methyl-heptanoyl-ACPmalonyl-[acyl-carrier-protein] C-acyltransferase (decarboxylating) (3OAS6M7), EC 2.3.1.41
   6-methyl-heptanoyl-ACP + H+ + Malonyl-[acyl-carrier protein] -> 8-methyl-3-oxo-nonanoyl-ACP + acyl carrier protein + CO2  (cytosol)
   Genes: ECP03052937_RS07650 and ECP03052937_RS07670

63. 8-methyl-3-oxo-nonanoyl-ACPNADP+ oxidoreductase (3OAR8M9), EC 1.1.1.100
   8-methyl-3-oxo-nonanoyl-ACP + H+ + NADPH <-> 8-methyl-3-hydroxy-nonanoyl-ACP + NADP+  (cytosol)
   Genes: ECP03052937_RS07660 or ECP03052937_RS24775

64. 8-methyl-trans-non-2-enoyl-ACPNAD+ oxidoreductase (A-specific) (EAR8M9x), EC 1.3.1.9
   8-methyl-trans-non-2-enoyl-ACP + H+ + NADH -> 8-methyl-nonanoyl-ACP + NAD+  (cytosol)
   Genes: ECP03052937_RS09140

65. 8-methyl-nonanoyl-ACPmalonyl-[acyl-carrier-protein] C-acyltransferase (decarboxylating) (3OAS8M9), EC 2.3.1.41
   8-methyl-nonanoyl-ACP + H+ + Malonyl-[acyl-carrier protein] -> 10-methyl-3-oxo-undecanoyl-ACP + acyl carrier protein + CO2  (cytosol)
   Genes: ECP03052937_RS07670 and ECP03052937_RS07650

66. 10-methyl-3-oxo-undecanoyl-ACPNADP+ oxidoreductase (3OAR10M11), EC 1.1.1.100
   10-methyl-3-oxo-undecanoyl-ACP + H+ + NADPH <-> 10-methyl-3-hydroxy-undecanoyl-ACP + NADP+  (cytosol)
   Genes: ECP03052937_RS24775 or ECP03052937_RS07660

67. 3-hydroxyacyl-CoA dehydratase (3-hydroxyisobutyryl-CoA) (ECOAH12), EC 4.2.1.17
   2-Methylprop-2-enoyl-CoA + H2O -> (S)-3-Hydroxyisobutyryl-CoA  (cytosol)
   Genes: ECP03052937_RS14500 or ECP03052937_RS22770

68. 3-hydroxyacyl-CoA ((R)-3-hydroxybutanoyl-CoA) (ECOAH1R), EC 4.2.1.55
   (R)-3-hydroxybutanoyl-CoA(4-) <-> crotonoyl-CoA(4-) + H2O  (cytosol)
   Genes: ECP03052937_RS24765

69. 3-hydroxyacyl-CoA dehydratase (3-hydroxybutanoyl-CoA) (ECOAH1), EC 4.2.1.17
   (S)-3-hydroxybutanoyl-CoA(4-) <-> crotonoyl-CoA(4-) + H2O  (cytosol)
   Genes: ECP03052937_RS22770 or ECP03052937_RS14500

70. 2-Methylprop-2-enoyl-CoA (2-Methylbut-2-enoyl-CoA) (ECOAH9), EC 4.2.1.17
   2-methylcrotonoyl-CoA(4-) + H2O <-> (2S,3S)-3-hydroxy-2-methylbutanoyl-CoA(4-)  (cytosol)
   Genes: ECP03052937_RS14500 or ECP03052937_RS22770

71. 3-hydroxyacyl-CoA dehydrogenase (2-Methylacetoacetyl-CoA) (HACD9), EC 1.1.1.35
   (2S,3S)-3-hydroxy-2-methylbutanoyl-CoA(4-) + NAD+ <-> 2-methylacetoacetyl-CoA(4-) + H+ + NADH  (cytosol)
   Genes: unknown gene and (ECP03052937_RS14500 or ECP03052937_RS22770)

72. Fatty-Acid- Coenzyme A Ligase (Tetradecanoate) (FACOAL140i), EC 6.2.1.3
   ATP + CoA + tetradecanoate (n-C14:0) -> AMP + Diphosphate + Tetradecanoyl-CoA (n-C14:0CoA)  (cytosol)
   Genes: ECP03052937_RS11700

73. C160 Fatty Acid Activation (FACOAL160i), EC 6.2.1.3
   ATP + CoA + Hexadecanoate (n-C16:0) -> AMP + Palmitoyl-CoA (n-C16:0CoA) + Diphosphate  (cytosol)
   Genes: ECP03052937_RS11700

74. Fatty-Acid- Coenzyme A Ligase (Hexadecenoate) (FACOAL161)
   ATP + CoA + Hexadecenoate (n-C16:1) <-> AMP + Hexadecenoyl-CoA (n-C16:1CoA) + Diphosphate  (cytosol)
   Genes: ECP03052937_RS11700

75. C180 Fatty Acid Activation (FACOAL180i), EC 6.2.1.3
   ATP + CoA + octadecanoate (n-C18:0) -> AMP + Diphosphate + Stearoyl-CoA (n-C18:0CoA)  (cytosol)
   Genes: ECP03052937_RS11700

76. C181 Fatty Acid Activation (FACOAL181i), EC 6.2.1.3
   ATP + CoA + octadecenoate (n-C18:1) -> AMP + Octadecenoyl-CoA (n-C18:1CoA) + Diphosphate  (cytosol)
   Genes: ECP03052937_RS11700

77. fatty-acid--CoA ligase (ANTEISO15) (FACOALAI15), EC 6.2.1.3
   ATP + CoA + Fatty acid (Anteiso-C15:0) <-> fa4coa,Anteiso-C15:0 CoA Anteisopentadecanoyl-CoA + AMP + Diphosphate  (cytosol)
   Genes: ECP03052937_RS11700

78. fatty-acid--CoA ligase (ANTEISO17) (FACOALAI17), EC 6.2.1.3
   ATP + CoA + Fatty acid (Anteiso-C17:0) <-> fa12coa,Anteiso-C17:0 CoA Anteisoheptadecanoyl-CoA + AMP + Diphosphate  (cytosol)
   Genes: ECP03052937_RS11700

79. fatty-acid--CoA ligase (ISO14) (FACOALI14), EC 6.2.1.3
   ATP + CoA + Fatty acid (Iso-C14:0) <-> AMP + fa1coa,Iso-C14:0 CoA Isotetradecanoyl-CoA + Diphosphate  (cytosol)
   Genes: ECP03052937_RS11700

80. fatty-acid--CoA ligase (ISO15) (FACOALI15), EC 6.2.1.3
   ATP + CoA + Fatty acid (Iso-C15:0) <-> AMP + fa3coa,Iso-C15:0 CoA Isopentadecanoyl-CoA + Diphosphate  (cytosol)
   Genes: ECP03052937_RS11700

81. fatty-acid--CoA ligase (ISO16) (FACOALI16), EC 6.2.1.3
   ATP + CoA + Fatty acid (iso-C16:0) <-> AMP + fa6coa,Iso-C16:0 CoA Isohexadecanoyl-CoA + Diphosphate  (cytosol)
   Genes: ECP03052937_RS11700

82. fatty-acid--CoA ligase (ISO17) (FACOALI17), EC 6.2.1.3
   ATP + CoA + Fatty acid (Iso-C17:0) <-> AMP + fa11coa, Iso-C17:0 CoA Isoheptadecanoyl-CoA + Diphosphate  (cytosol)
   Genes: ECP03052937_RS11700

83. 3-hydroxyacyl-CoA dehydrogenase (acetoacetyl-CoA) (HACD1), EC 1.1.1.35
   Acetoacetyl-CoA + H+ + NADH <-> (S)-3-hydroxybutanoyl-CoA(4-) + NAD+  (cytosol)
   Genes: (ECP03052937_RS22770 or ECP03052937_RS14500) and unknown gene

84. 3-hydroxyacyl-CoA dehydrogenase (3-oxohexanoyl-CoA) (HACD2), EC 1.1.1.35
   3-Oxohexanoyl-CoA + H+ + NADH <-> (S)-3-Hydroxyhexanoyl-CoA + NAD+  (cytosol)
   Genes: (ECP03052937_RS14500 or ECP03052937_RS22770) and unknown gene

85. 3-hydroxyacyl-CoA dehydrogenase (3-oxooctanoyl-CoA) (HACD3), EC 1.1.1.35
   3-Oxooctanoyl-CoA + H+ + NADH <-> (S)-3-Hydroxyoctanoyl-CoA + NAD+  (cytosol)
   Genes: (ECP03052937_RS14500 or ECP03052937_RS22770) and unknown gene

86. 3-hydroxyacyl-CoA dehydratase (3-hydroxyoctanoyl-CoA) (ECOAH3), EC 4.2.1.17
   (S)-3-Hydroxyoctanoyl-CoA <-> H2O + trans-Oct-2-enoyl-CoA  (cytosol)
   Genes: ECP03052937_RS22770 or ECP03052937_RS14500

87. 3-hydroxyacyl-CoA dehydrogenase (3-oxodecanoyl-CoA) (HACD4), EC 1.1.1.35
   3-Oxodecanoyl-CoA + H+ + NADH <-> (S)-3-Hydroxydecanoyl-CoA + NAD+  (cytosol)
   Genes: (ECP03052937_RS22770 or ECP03052937_RS14500) and unknown gene

88. 3-hydroxyacyl-CoA dehydratase (3-hydroxydecanoyl-CoA) (ECOAH4), EC 4.2.1.17
   (S)-3-Hydroxydecanoyl-CoA <-> trans-Dec-2-enoyl-CoA + H2O  (cytosol)
   Genes: ECP03052937_RS14500 or ECP03052937_RS22770

89. 3-hydroxyacyl-CoA dehydrogenase (3-oxododecanoyl-CoA) (HACD5), EC 1.1.1.35
   3-Oxododecanoyl-CoA + H+ + NADH <-> (S)-3-Hydroxydodecanoyl-CoA + NAD+  (cytosol)
   Genes: (ECP03052937_RS22770 or ECP03052937_RS14500) and unknown gene

90. 3-hydroxyacyl-CoA dehydratase (3-hydroxydodecanoyl-CoA) (ECOAH5), EC 4.2.1.17
   (S)-3-Hydroxydodecanoyl-CoA <-> trans-Dodec-2-enoyl-CoA + H2O  (cytosol)
   Genes: ECP03052937_RS22770 or ECP03052937_RS14500

91. 3-hydroxyacyl-CoA dehydrogenase (3-oxotetradecanoyl-CoA) (HACD6), EC 1.1.1.35
   3-Oxotetradecanoyl-CoA + H+ + NADH <-> (S)-3-Hydroxytetradecanoyl-CoA + NAD+  (cytosol)
   Genes: (ECP03052937_RS22770 or ECP03052937_RS14500) and unknown gene

92. 3-hydroxyacyl-CoA dehydratase (3-hydroxytetradecanoyl-CoA) (ECOAH6), EC 4.2.1.17
   (S)-3-Hydroxytetradecanoyl-CoA <-> H2O + trans-Tetradec-2-enoyl-CoA  (cytosol)
   Genes: ECP03052937_RS22770 or ECP03052937_RS14500

93. 3-hydroxyacyl-CoA dehydrogenase (3-oxohexadecanoyl-CoA) (HACD7), EC 1.1.1.35
   3-oxopalmitoyl-CoA(4-) + H+ + NADH <-> (S)-3-Hydroxyhexadecanoyl-CoA + NAD+  (cytosol)
   Genes: unknown gene and (ECP03052937_RS22770 or ECP03052937_RS14500)

94. 3-hydroxyacyl-CoA dehydratase (3-hydroxyhexadecanoyl-CoA) (ECOAH7), EC 4.2.1.17
   (S)-3-Hydroxyhexadecanoyl-CoA <-> H2O + trans-Hexadec-2-enoyl-CoA  (cytosol)
   Genes: ECP03052937_RS22770 or ECP03052937_RS14500

95. 3-hydroxyadipyl-CoA dehydrogenase (NADH) (HADPCOADH3), EC 1.1.1.35
   (3S)-3-Hydroxyadipyl-CoA + NAD+ -> H+ + NADH + 3-Oxoadipyl-CoA  (cytosol)
   Genes: (ECP03052937_RS22770 or ECP03052937_RS14500) and unknown gene

96. beta-ketoacyl-ACP synthase (KAS14), EC 2.3.1.41
   Acetyl-ACP + H+ + Malonyl-[acyl-carrier protein] -> acyl carrier protein + Acetoacetyl-ACP + CO2  (cytosol)
   Genes: (ECP03052937_RS07670 and ECP03052937_RS07650) or ECP03052937_RS14415

97. 3-oxoacyl-[acyl-carrier-protein] reductase (n-C4:0) (3OAR40), EC 1.1.1.100
   Acetoacetyl-ACP + H+ + NADPH <-> (3R)-3-Hydroxyacyl-[acyl-carrier protein] + NADP+  (cytosol)
   Genes: ECP03052937_RS24775 or ECP03052937_RS07660

98. 3-hydroxyacyl-[acyl-carrier-protein] dehydratase (n-C4:0) (3HAD40), EC 4.2.1.59
   (3R)-3-Hydroxyacyl-[acyl-carrier protein] -> But-2-enoyl-[acyl-carrier protein] + H2O  (cytosol)

99. enoyl-[acyl-carrier-protein] reductase (NADH) (n-C4:0) (EAR40x), EC 1.3.1.9
   But-2-enoyl-[acyl-carrier protein] + H+ + NADH -> Butyryl-ACP (n-C4:0ACP) + NAD+  (cytosol)
   Genes: ECP03052937_RS09140

100. 3-oxoacyl-[acyl-carrier-protein] synthase (n-C6:0) (3OAS60), EC 2.3.1.41
   Butyryl-ACP (n-C4:0ACP) + H+ + Malonyl-[acyl-carrier protein] -> 3-Oxohexanoyl-[acyl-carrier protein] + acyl carrier protein + CO2  (cytosol)
   Genes: (ECP03052937_RS07650 and ECP03052937_RS07670) or ECP03052937_RS14415

101. 3-oxoacyl-[acyl-carrier-protein] reductase (n-C6:0) (3OAR60), EC 1.1.1.100
   3-Oxohexanoyl-[acyl-carrier protein] + H+ + NADPH <-> (R)-3-Hydroxyhexanoyl-[acyl-carrier protein] + NADP+  (cytosol)
   Genes: ECP03052937_RS07660 or ECP03052937_RS24775

102. 3-hydroxyacyl-[acyl-carrier-protein] dehydratase (n-C6:0) (3HAD60), EC 4.2.1.59
   (R)-3-Hydroxyhexanoyl-[acyl-carrier protein] -> H2O + trans-Hex-2-enoyl-[acyl-carrier protein]  (cytosol)

103. enoyl-[acyl-carrier-protein] reductase (NADH) (n-C6:0) (EAR60x), EC 1.3.1.9
   H+ + NADH + trans-Hex-2-enoyl-[acyl-carrier protein] -> Hexanoyl-ACP (n-C6:0ACP) + NAD+  (cytosol)
   Genes: ECP03052937_RS09140

104. 3-oxoacyl-[acyl-carrier-protein] synthase (n-C8:0) (3OAS80), EC 2.3.1.41
   H+ + Hexanoyl-ACP (n-C6:0ACP) + Malonyl-[acyl-carrier protein] -> 3-Oxooctanoyl-[acyl-carrier protein] + acyl carrier protein + CO2  (cytosol)
   Genes: (ECP03052937_RS07650 and ECP03052937_RS07670) or ECP03052937_RS14415

105. 3-oxoacyl-[acyl-carrier-protein] reductase (n-C8:0) (3OAR80), EC 1.1.1.100
   3-Oxooctanoyl-[acyl-carrier protein] + H+ + NADPH <-> (R)-3-Hydroxyoctanoyl-[acyl-carrier protein] + NADP+  (cytosol)
   Genes: ECP03052937_RS07660 or ECP03052937_RS24775

106. 3-hydroxyacyl-[acyl-carrier-protein] dehydratase (n-C8:0) (3HAD80), EC 4.2.1.59
   (R)-3-Hydroxyoctanoyl-[acyl-carrier protein] -> H2O + trans-Oct-2-enoyl-[acyl-carrier protein]  (cytosol)

107. enoyl-[acyl-carrier-protein] reductase (NADH) (n-C8:0) (EAR80x), EC 1.3.1.9
   H+ + NADH + trans-Oct-2-enoyl-[acyl-carrier protein] -> NAD+ + Octanoyl-ACP (n-C8:0ACP)  (cytosol)
   Genes: ECP03052937_RS09140

108. 3-oxoacyl-[acyl-carrier-protein] synthase (n-C10:0) (3OAS100), EC 2.3.1.41
   H+ + Malonyl-[acyl-carrier protein] + Octanoyl-ACP (n-C8:0ACP) -> 3-Oxodecanoyl-[acyl-carrier protein] + acyl carrier protein + CO2  (cytosol)
   Genes: (ECP03052937_RS07670 and ECP03052937_RS07650) or ECP03052937_RS14415

109. 3-oxoacyl-[acyl-carrier-protein] reductase (n-C10:0) (3OAR100), EC 1.1.1.100
   3-Oxodecanoyl-[acyl-carrier protein] + H+ + NADPH <-> (R)-3-Hydroxydecanoyl-[acyl-carrier protein] + NADP+  (cytosol)
   Genes: ECP03052937_RS24775 or ECP03052937_RS07660

110. 3-hydroxyacyl-[acyl-carrier-protein] dehydratase (n-C10:0) (3HAD100), EC 4.2.1.59
   (R)-3-Hydroxydecanoyl-[acyl-carrier protein] -> H2O + trans-Dec-2-enoyl-[acyl-carrier protein]  (cytosol)

111. enoyl-[acyl-carrier-protein] reductase (NADH) (n-C10:0) (EAR100x), EC 1.3.1.9
   H+ + NADH + trans-Dec-2-enoyl-[acyl-carrier protein] -> Decanoyl-ACP (n-C10:0ACP) + NAD+  (cytosol)
   Genes: ECP03052937_RS09140

112. 3-oxoacyl-[acyl-carrier-protein] synthase (n-C12:0) (3OAS120), EC 2.3.1.41
   Decanoyl-ACP (n-C10:0ACP) + H+ + Malonyl-[acyl-carrier protein] -> 3-Oxododecanoyl-[acyl-carrier protein] + acyl carrier protein + CO2  (cytosol)
   Genes: (ECP03052937_RS07650 and ECP03052937_RS07670) or ECP03052937_RS14415

113. 3-oxoacyl-[acyl-carrier-protein] reductase (n-C12:0) (3OAR120), EC 1.1.1.100
   3-Oxododecanoyl-[acyl-carrier protein] + H+ + NADPH <-> (R)-3-Hydroxydodecanoyl-[acyl-carrier protein] + NADP+  (cytosol)
   Genes: ECP03052937_RS24775 or ECP03052937_RS07660

114. 3-hydroxyacyl-[acyl-carrier-protein] dehydratase (n-C12:0) (3HAD120), EC 4.2.1.59
   (R)-3-Hydroxydodecanoyl-[acyl-carrier protein] -> H2O + trans-Dodec-2-enoyl-[acyl-carrier protein]  (cytosol)

115. enoyl-[acyl-carrier-protein] reductase (NADH) (n-C12:0) (EAR120x), EC 1.3.1.9
   H+ + NADH + trans-Dodec-2-enoyl-[acyl-carrier protein] -> Dodecanoyl-ACP (n-C12:0ACP) + NAD+  (cytosol)
   Genes: ECP03052937_RS09140

116. 3-oxoacyl-[acyl-carrier-protein] synthase (n-C14:0) (3OAS140), EC 2.3.1.41
   Dodecanoyl-ACP (n-C12:0ACP) + H+ + Malonyl-[acyl-carrier protein] -> 3-Oxotetradecanoyl-[acyl-carrier protein] + acyl carrier protein + CO2  (cytosol)
   Genes: (ECP03052937_RS07670 and ECP03052937_RS07650) or ECP03052937_RS14415

117. 3-oxoacyl-[acyl-carrier-protein] reductase (n-C14:0) (3OAR140), EC 1.1.1.100
   3-Oxotetradecanoyl-[acyl-carrier protein] + H+ + NADPH <-> (R)-3-Hydroxytetradecanoyl-[acyl-carrier protein] + NADP+  (cytosol)
   Genes: ECP03052937_RS07660 or ECP03052937_RS24775

118. 3-hydroxyacyl-[acyl-carrier-protein] dehydratase (n-C14:0) (3HAD140), EC 4.2.1.59
   (R)-3-Hydroxytetradecanoyl-[acyl-carrier protein] -> H2O + trans-Tetradec-2-enoyl-[acyl-carrier protein]  (cytosol)

119. enoyl-[acyl-carrier-protein] reductase (NADH) (n-C14:0) (EAR140x), EC 1.3.1.9
   H+ + NADH + trans-Tetradec-2-enoyl-[acyl-carrier protein] -> Myristoyl-ACP (n-C14:0ACP) + NAD+  (cytosol)
   Genes: ECP03052937_RS09140

120. 3-oxoacyl-[acyl-carrier-protein] synthase (n-C16:0) (3OAS160), EC 2.3.1.41
   H+ + Malonyl-[acyl-carrier protein] + Myristoyl-ACP (n-C14:0ACP) -> 3-Oxohexadecanoyl-[acyl-carrier protein] + acyl carrier protein + CO2  (cytosol)
   Genes: (ECP03052937_RS07670 and ECP03052937_RS07650) or ECP03052937_RS14415

121. 3-oxoacyl-[acyl-carrier-protein] reductase (n-C16:0) (3OAR160), EC 1.1.1.100
   3-Oxohexadecanoyl-[acyl-carrier protein] + H+ + NADPH <-> R-3-hydroxypalmitoyl-[acyl-carrier protein] + NADP+  (cytosol)
   Genes: ECP03052937_RS07660 or ECP03052937_RS24775

122. 3-hydroxyacyl-[acyl-carrier-protein] dehydratase (n-C16:0) (3HAD160), EC 4.2.1.59
   R-3-hydroxypalmitoyl-[acyl-carrier protein] -> H2O + trans-Hexadec-2-enoyl-[acyl-carrier protein]  (cytosol)

123. enoyl-[acyl-carrier-protein] reductase (NADH) (n-C16:0) (EAR160x), EC 1.3.1.9
   H+ + NADH + trans-Hexadec-2-enoyl-[acyl-carrier protein] -> NAD+ + Palmitoyl-ACP (n-C16:0ACP)  (cytosol)
   Genes: ECP03052937_RS09140

124. 3-oxoacyl-[acyl-carrier-protein] synthase (n-C18:0) (3OAS180), EC 2.3.1.41
   H+ + Malonyl-[acyl-carrier protein] + Palmitoyl-ACP (n-C16:0ACP) -> 3-Oxooctadecanoyl-[acyl-carrier protein] + acyl carrier protein + CO2  (cytosol)
   Genes: ECP03052937_RS07670 and ECP03052937_RS07650

125. 3-oxoacyl-[acyl-carrier-protein] reductase (n-C18:0) (3OAR180), EC 1.1.1.100
   3-Oxooctadecanoyl-[acyl-carrier protein] + H+ + NADPH <-> (R)-3-Hydroxyoctadecanoyl-[acyl-carrier protein] + NADP+  (cytosol)
   Genes: ECP03052937_RS24775 or ECP03052937_RS07660

126. 3-hydroxyacyl-[acyl-carrier-protein] dehydratase (n-C18:0) (3HAD180), EC 4.2.1.59
   (R)-3-Hydroxyoctadecanoyl-[acyl-carrier protein] -> H2O + trans-octadec-2-enoyl-[acyl-carrier protein]  (cytosol)

127. enoyl-[acyl-carrier-protein] reductase (NADH) (n-C18:0) (EAR180x), EC 1.3.1.9
   H+ + NADH + trans-octadec-2-enoyl-[acyl-carrier protein] -> NAD+ + Octadecanoyl-ACP (n-C18:0ACP)  (cytosol)
   Genes: ECP03052937_RS09140

Genes: ECP03052937_RS24775, ECP03052937_RS07660, ECP03052937_RS07670, ECP03052937_RS07650, ECP03052937_RS14415, ECP03052937_RS09140, ECP03052937_RS22770, ECP03052937_RS14500, ECP03052937_RS24765, ECP03052937_RS11700